# Metabolic pathways - Escherichia coli O9 HS (commensal) (part 4 of 10)
KEGG pathway ecx01100
Organism: Escherichia coli O9 HS (commensal) (Prokaryotes > Bacteria > Enterobacteria > Escherichia)
Genes are placed on KEGG's reference pathway by orthology. The organism may not use every step.

## Lysine degradation, bacteria, L-lysine => succinate (module M00956, complete in this genome)
Step 3: 5-Aminopentanal <=> 5-Aminopentanoate. 5-Aminopentanal + NAD+ + H2O <=> 5-Aminopentanoate + NADH + H+ (R12215, EC 1.2.1.19). Catalysed by aminobutyraldehyde dehydrogenase: ydcW (EcHS_A1528).
Step 4: 5-Aminopentanoate <=> 5-Oxopentanoate. 5-Aminopentanoate + 2-Oxoglutarate <=> 5-Oxopentanoate + L-Glutamate (R02274, EC 2.6.1.48). Catalysed by 4-aminobutyrate aminotransferase / (S)-3-amino-2-methylpropionate transaminase / 5-aminovalerate transaminase: gabT2 (EcHS_A2797).
Step 5: 5-Oxopentanoate <=> Glutarate. 5-Oxopentanoate + NAD+ + H2O <=> Glutarate + NADH + H+ (R02401, EC 1.2.1.20). Catalysed by succinate-semialdehyde dehydrogenase / glutarate-semialdehyde dehydrogenase: gabD (EcHS_A2796).
Step 6: Glutarate + 2-Oxoglutarate <=> (S)-2-Hydroxyglutarate + Succinate. Glutarate + 2-Oxoglutarate + Oxygen <=> (S)-2-Hydroxyglutarate + Succinate + CO2 (R12216, EC 1.14.11.64). Catalysed by glutarate dioxygenase: EcHS_A2794.
Step 7: (S)-2-Hydroxyglutarate <=> 2-Oxoglutarate. (S)-2-Hydroxyglutarate + Quinone <=> 2-Oxoglutarate + Hydroquinone (R12217, EC 1.1.5.13). Catalysed by (S)-2-hydroxyglutarate dehydrogenase: EcHS_A2795.

## UDP-MurNAc biosynthesis, Fru-6P => UDP-MurNAc (module M00995, complete in this genome)
Step 1: D-Fructose 6-phosphate <=> D-Glucosamine 6-phosphate. L-Glutamine + D-Fructose 6-phosphate <=> L-Glutamate + D-Glucosamine 6-phosphate (R00768, EC 2.6.1.16). Catalysed by glutamine---fructose-6-phosphate transaminase (isomerizing): glmS (EcHS_A3944).
Step 2: D-Glucosamine 6-phosphate <=> alpha-D-Glucosamine 1-phosphate. alpha-D-Glucosamine 1-phosphate <=> D-Glucosamine 6-phosphate (R02060, EC 5.4.2.10). Catalysed by phosphoglucosamine mutase: glmM (EcHS_A3368).
Step 3: alpha-D-Glucosamine 1-phosphate <=> N-Acetyl-alpha-D-glucosamine 1-phosphate. Acetyl-CoA + alpha-D-Glucosamine 1-phosphate <=> CoA + N-Acetyl-alpha-D-glucosamine 1-phosphate (R05332, EC 2.3.1.157). Catalysed by bifunctional UDP-N-acetylglucosamine pyrophosphorylase / glucosamine-1-phosphate N-acetyltransferase: glmU (EcHS_A3945).
Step 4: N-Acetyl-alpha-D-glucosamine 1-phosphate <=> UDP-N-acetyl-alpha-D-glucosamine. UTP + N-Acetyl-alpha-D-glucosamine 1-phosphate <=> Diphosphate + UDP-N-acetyl-alpha-D-glucosamine (R00416, EC 2.7.7.23). Catalysed by bifunctional UDP-N-acetylglucosamine pyrophosphorylase / glucosamine-1-phosphate N-acetyltransferase: glmU.
Step 5: UDP-N-acetyl-alpha-D-glucosamine <=> UDP-N-acetyl-3-(1-carboxyvinyl)-D-glucosamine. Phosphoenolpyruvate + UDP-N-acetyl-alpha-D-glucosamine <=> UDP-N-acetyl-3-(1-carboxyvinyl)-D-glucosamine + Orthophosphate (R00660, EC 2.5.1.7). Catalysed by UDP-N-acetylglucosamine 1-carboxyvinyltransferase: murA (EcHS_A3382).
Step 6: UDP-N-acetyl-3-(1-carboxyvinyl)-D-glucosamine <=> UDP-N-acetylmuramate. UDP-N-acetylmuramate + NAD+ <=> UDP-N-acetyl-3-(1-carboxyvinyl)-D-glucosamine + NADH + H+ (R03191, EC 1.3.1.98). Catalysed by UDP-N-acetylmuramate dehydrogenase: murB (EcHS_A4206). Alternatively: UDP-N-acetylmuramate + NADP+ <=> UDP-N-acetyl-3-(1-carboxyvinyl)-D-glucosamine + NADPH + H+ (R03192, EC 1.3.1.98). Catalysed by UDP-N-acetylmuramate dehydrogenase: murB.

## Tryptophan biosynthesis, chorismate => tryptophan (module M00023, complete in this genome)
Step 1: Chorismate <=> Anthranilate. Chorismate + Ammonia <=> Anthranilate + Pyruvate + H2O (R00985, EC 4.1.3.27). Catalysed by anthranilate synthase component I: trpE (EcHS_A1373); anthranilate synthase/phosphoribosyltransferase: trpD (EcHS_A1372). Alternatively: Chorismate + L-Glutamine <=> Anthranilate + Pyruvate + L-Glutamate (R00986, EC 4.1.3.27). Catalysed by anthranilate synthase component I: trpE; anthranilate synthase/phosphoribosyltransferase: trpD.
Step 2: Anthranilate <=> N-(5-Phospho-D-ribosyl)anthranilate. N-(5-Phospho-D-ribosyl)anthranilate + Diphosphate <=> Anthranilate + 5-Phospho-alpha-D-ribose 1-diphosphate (R01073, EC 2.4.2.18). Catalysed by anthranilate synthase/phosphoribosyltransferase: trpD.
Step 3: N-(5-Phospho-D-ribosyl)anthranilate <=> 1-(2-Carboxyphenylamino)-1-deoxy-D-ribulose 5-phosphate (R03509, EC 5.3.1.24). Catalysed by indole-3-glycerol phosphate synthase / phosphoribosylanthranilate isomerase: trpC (EcHS_A1371).
Step 4: 1-(2-Carboxyphenylamino)-1-deoxy-D-ribulose 5-phosphate <=> Indoleglycerol phosphate. 1-(2-Carboxyphenylamino)-1-deoxy-D-ribulose 5-phosphate <=> Indoleglycerol phosphate + CO2 + H2O (R03508, EC 4.1.1.48). Catalysed by indole-3-glycerol phosphate synthase / phosphoribosylanthranilate isomerase: trpC.
Step 5: Indoleglycerol phosphate <=> L-Tryptophan. L-Serine + Indoleglycerol phosphate <=> L-Tryptophan + D-Glyceraldehyde 3-phosphate + H2O (R02722, EC 4.2.1.20). Catalysed by tryptophan synthase alpha chain: trpA (EcHS_A1369); tryptophan synthase beta chain: trpB (EcHS_A1370).

## De novo pyrimidine biosynthesis, glutamine (+ PRPP) => UMP (module M00051, complete in this genome)
Step 1: L-Glutamine <=> Carbamoyl phosphate. 2 ATP + L-Glutamine + HCO3- + H2O <=> 2 ADP + Orthophosphate + L-Glutamate + Carbamoyl phosphate (R00575, EC 6.3.5.5). Catalysed by carbamoyl-phosphate synthase large subunit: carB (EcHS_A0036); carbamoyl-phosphate synthase small subunit: carA (EcHS_A0035).
Step 2: Carbamoyl phosphate <=> N-Carbamoyl-L-aspartate. Carbamoyl phosphate + L-Aspartate <=> Orthophosphate + N-Carbamoyl-L-aspartate (R01397, EC 2.1.3.2). Catalysed by aspartate carbamoyltransferase catalytic subunit: pyrB (EcHS_A4501); aspartate carbamoyltransferase regulatory subunit: pyrI (EcHS_A4500).
Step 3: N-Carbamoyl-L-aspartate <=> (S)-Dihydroorotate. (S)-Dihydroorotate + H2O <=> N-Carbamoyl-L-aspartate (R01993, EC 3.5.2.3). Catalysed by dihydroorotase: pyrC (EcHS_A1185).
Step 4: (S)-Dihydroorotate <=> Orotate. (S)-Dihydroorotate + Quinone <=> Orotate + Hydroquinone (R01868, EC 1.3.5.2). Catalysed by dihydroorotate dehydrogenase: pyrD (EcHS_A1054).
Step 5: Orotate + 5-Phospho-alpha-D-ribose 1-diphosphate <=> Orotidine 5'-phosphate. Orotidine 5'-phosphate + Diphosphate <=> Orotate + 5-Phospho-alpha-D-ribose 1-diphosphate (R01870, EC 2.4.2.10). Catalysed by orotate phosphoribosyltransferase: pyrE (EcHS_A3851).
Step 6: Orotidine 5'-phosphate <=> UMP. Orotidine 5'-phosphate <=> UMP + CO2 (R00965, EC 4.1.1.23). Catalysed by orotidine-5'-phosphate decarboxylase: pyrF (EcHS_A1393).

## Glyoxylate cycle (module M00012, complete in this genome)
Step 1: Acetyl-CoA + Oxaloacetate <=> Citrate. Reaction R00351 (gltA, prpC), as in step 1 of module M00009.
Step 2: Citrate <=> cis-Aconitate. Reaction R01325 (EcHS_A0825, acnA, acnB), as in step 2 of module M00009.
Step 3: cis-Aconitate <=> Isocitrate. Reaction R01900 (EcHS_A0825, acnA, acnB), as in step 2 of module M00009.
Step 4: Isocitrate <=> Glyoxylate. Isocitrate <=> Succinate + Glyoxylate (R00479, EC 4.1.3.1). Catalysed by isocitrate/methylisocitrate lyase: aceA.
Step 5: Acetyl-CoA + Glyoxylate <=> (S)-Malate. (S)-Malate + CoA <=> Acetyl-CoA + H2O + Glyoxylate (R00472, EC 2.3.3.9). Catalysed by malate synthase: glcB (EcHS_A3148), aceB (EcHS_A4248).
Step 6: (S)-Malate <=> Oxaloacetate. Reaction R00342 (mdh), as in step 10 of module M00009.

## Und-P-alpha-L-Ara4N biosynthesis, UDP-Glc => UDP-L-Ara4FN => Und-P-alpha-L-Ara4N (module M00761, complete in this genome)
Step 1: UDP-glucose <=> UDP-glucuronate. UDP-glucose + H2O + 2 NAD+ <=> UDP-glucuronate + 2 NADH + 2 H+ (R00286, EC 1.1.1.22). Catalysed by UDPglucose 6-dehydrogenase: ugd (EcHS_A2178).
Step 2: UDP-glucuronate <=> UDP-L-Ara4O. UDP-glucuronate + NAD+ <=> UDP-L-Ara4O + CO2 + NADH + H+ (R07658, EC 1.1.1.305). Catalysed by UDP-4-amino-4-deoxy-L-arabinose formyltransferase / UDP-glucuronic acid dehydrogenase (UDP-4-keto-hexauronic acid decarboxylating): arnA (EcHS_A2400).
Step 3: UDP-L-Ara4O <=> UDP-L-Ara4N. UDP-L-Ara4O + L-Glutamate <=> UDP-L-Ara4N + 2-Oxoglutarate (R07659, EC 2.6.1.87). Catalysed by UDP-4-amino-4-deoxy-L-arabinose-oxoglutarate aminotransferase: arnB (EcHS_A2398).
Step 4: UDP-L-Ara4N <=> UDP-L-Ara4FN. 10-Formyltetrahydrofolate + UDP-L-Ara4N <=> Tetrahydrofolate + UDP-L-Ara4FN (R07660, EC 2.1.2.13). Catalysed by UDP-4-amino-4-deoxy-L-arabinose formyltransferase / UDP-glucuronic acid dehydrogenase (UDP-4-keto-hexauronic acid decarboxylating): arnA.
Step 5: UDP-L-Ara4FN <=> Undecaprenyl phosphate alpha-L-Ara4FN. UDP-L-Ara4FN + di-trans,poly-cis-Undecaprenyl phosphate <=> Undecaprenyl phosphate alpha-L-Ara4FN + UDP (R07661, EC 2.4.2.53). Catalysed by undecaprenyl-phosphate 4-deoxy-4-formamido-L-arabinose transferase: arnC (EcHS_A2399).
Step 6: Undecaprenyl phosphate alpha-L-Ara4FN <=> Undecaprenyl phosphate alpha-L-Ara4N. Undecaprenyl phosphate alpha-L-Ara4FN + H2O <=> Undecaprenyl phosphate alpha-L-Ara4N + Formate (R07662, EC 3.5.1.-). Catalysed by undecaprenyl phosphate-alpha-L-ara4FN deformylase: EcHS_A2401.

## Pyrimidine deoxyribonucleotide biosynthesis, UDP => dTTP (module M00938, complete in this genome)
Step 1: UDP <=> dUDP. Reaction R02018 (nrdA, nrdE, nrdB, nrdF), as in step 7 of module M00053.
Step 2: dUDP <=> dUTP. Reaction R02331 (ndk), as in step 8 of module M00053.
Step 3: dUTP <=> dUMP. dUTP + H2O <=> dUMP + Diphosphate (R02100, EC 3.6.1.23). Catalysed by dUTP diphosphatase: dut (EcHS_A3849).
Step 4: dUMP <=> dTMP. dUMP + 5,10-Methylenetetrahydrofolate <=> Dihydrofolate + dTMP (R02101, EC 2.1.1.45). Catalysed by thymidylate synthase: thyA (EcHS_A2973).
Step 5: dTMP <=> dTDP. ATP + dTMP <=> ADP + dTDP (R02094, EC 2.7.4.9). Catalysed by dTMP kinase: tmk (EcHS_A1220).
Step 6: dTDP <=> dTTP. ATP + dTDP <=> ADP + dTTP (R02093, EC 2.7.4.6). Catalysed by nucleoside-diphosphate kinase: ndk.

## Adenine ribonucleotide degradation, AMP => Urate (module M00958, complete in this genome)
Step 1: AMP <=> IMP. Reaction R00181. No gene is listed for this step.
Step 2: IMP <=> Inosine. IMP + H2O <=> Inosine + Orthophosphate (R01126, EC 3.1.3.5, 3.1.3.-). Catalysed by 5'-nucleotidase: nagD (EcHS_A0719); 5'/3'-nucleotidase: surE (EcHS_A2882); 5'-nucleotidase / UDP-sugar diphosphatase: ushA (EcHS_A0557); GMP/IMP 5'-nucleotidase: EcHS_A3595.
Step 3: From the substrate of step 1: AMP <=> Adenosine. AMP + H2O <=> Adenosine + Orthophosphate (R00183, EC 3.1.3.5). Catalysed by 5'-nucleotidase: nagD; 5'/3'-nucleotidase: surE; 5'-nucleotidase / UDP-sugar diphosphatase: ushA.
Step 4: Adenosine <=> Inosine. Adenosine + H2O <=> Inosine + Ammonia (R01560, EC 3.5.4.4). Catalysed by adenosine deaminase: add (EcHS_A1698); purine-nucleoside/S-methyl-5'-thioadenosine phosphorylase / adenosine deaminase: EcHS_A2751.
Step 5: Inosine <=> Hypoxanthine. Inosine + Orthophosphate <=> Hypoxanthine + alpha-D-Ribose 1-phosphate (R01863, EC 2.4.2.1). Catalysed by purine-nucleoside phosphorylase: deoD (EcHS_A4619); purine-nucleoside/S-methyl-5'-thioadenosine phosphorylase / adenosine deaminase: EcHS_A2751.
Step 6: Hypoxanthine <=> Xanthine. Hypoxanthine + NAD+ + H2O <=> Xanthine + NADH + H+ (R01768, EC 1.17.1.4). Catalysed by xanthine dehydrogenase molybdenum-binding subunit: xdhA (EcHS_A3026); xanthine dehydrogenase FAD-binding subunit: xdhB (EcHS_A3027); xanthine dehydrogenase iron-sulfur-binding subunit: xdhC (EcHS_A3028).
Step 7: Xanthine <=> Urate. Xanthine + NAD+ + H2O <=> Urate + NADH + H+ (R02103, EC 1.17.1.4). Catalysed by xanthine dehydrogenase molybdenum-binding subunit: xdhA; xanthine dehydrogenase FAD-binding subunit: xdhB; xanthine dehydrogenase iron-sulfur-binding subunit: xdhC.

## Ornithine biosynthesis, glutamate => ornithine (module M00028, complete in this genome)
Step 1: L-Glutamate <=> N-Acetyl-L-glutamate. Acetyl-CoA + L-Glutamate <=> CoA + N-Acetyl-L-glutamate (R00259, EC 2.3.1.1). Catalysed by amino-acid N-acetyltransferase: argA (EcHS_A2964).
Step 2: N-Acetyl-L-glutamate <=> N-Acetyl-L-glutamate 5-phosphate. ATP + N-Acetyl-L-glutamate <=> ADP + N-Acetyl-L-glutamate 5-phosphate (R02649, EC 2.7.2.8). Catalysed by acetylglutamate kinase: argB (EcHS_A4193).
Step 3: N-Acetyl-L-glutamate 5-phosphate <=> N-Acetyl-L-glutamate 5-semialdehyde. N-Acetyl-L-glutamate 5-semialdehyde + Orthophosphate + NADP+ <=> N-Acetyl-L-glutamate 5-phosphate + NADPH + H+ (R03443, EC 1.2.1.38). Catalysed by N-acetyl-gamma-glutamyl-phosphate reductase: argC (EcHS_A4192).
Step 4: N-Acetyl-L-glutamate 5-semialdehyde <=> N-Acetylornithine. N-Acetylornithine + 2-Oxoglutarate <=> N-Acetyl-L-glutamate 5-semialdehyde + L-Glutamate (R02283, EC 2.6.1.11). Catalysed by acetylornithine/N-succinyldiaminopimelate aminotransferase: argD.
Step 5: N-Acetylornithine <=> L-Ornithine. N-Acetylornithine + H2O <=> Acetate + L-Ornithine (R00669, EC 3.5.1.16). Catalysed by acetylornithine deacetylase: argE (EcHS_A4191).

## Guanine ribonucleotide biosynthesis, IMP => GDP,GTP (module M00050, complete in this genome)
Step 1: IMP <=> Xanthosine 5'-phosphate. IMP + NAD+ + H2O <=> Xanthosine 5'-phosphate + NADH + H+ (R01130, EC 1.1.1.205). Catalysed by IMP dehydrogenase: guaB (EcHS_A2659).
Step 2: Xanthosine 5'-phosphate <=> GMP. ATP + Xanthosine 5'-phosphate + Ammonia <=> AMP + Diphosphate + GMP (R01230, EC 6.3.5.2). Catalysed by GMP synthase (glutamine-hydrolysing): guaA (EcHS_A2658). Alternatively: ATP + Xanthosine 5'-phosphate + L-Glutamine + H2O <=> AMP + Diphosphate + GMP + L-Glutamate (R01231, EC 6.3.5.2). Catalysed by GMP synthase (glutamine-hydrolysing): guaA.
Step 3: GMP <=> GDP. ATP + GMP <=> ADP + GDP (R00332, EC 2.7.4.8). Catalysed by guanylate kinase: gmk (EcHS_A3859).
Step 4: GDP <=> GTP. ATP + GDP <=> ADP + GTP (R00330, EC 2.7.4.6). Catalysed by nucleoside-diphosphate kinase: ndk.

## Pyrimidine ribonucleotide biosynthesis, UMP => UDP/UTP,CDP/CTP (module M00052, complete in this genome)
Step 1: UMP <=> UDP. ATP + UMP <=> ADP + UDP (R00158, EC 2.7.4.22). Catalysed by uridylate kinase: pyrH (EcHS_A0173).
Step 2: UDP <=> UTP. ATP + UDP <=> ADP + UTP (R00156, EC 2.7.4.6). Catalysed by nucleoside-diphosphate kinase: ndk.
Step 3: UTP <=> CTP. ATP + UTP + Ammonia <=> ADP + Orthophosphate + CTP (R00571, EC 6.3.4.2). Catalysed by CTP synthase: pyrG (EcHS_A2924). Alternatively: ATP + UTP + L-Glutamine + H2O <=> ADP + Orthophosphate + CTP + L-Glutamate (R00573, EC 6.3.4.2). Catalysed by CTP synthase: pyrG.
Step 4: CTP <=> CDP. ATP + CDP <=> ADP + CTP (R00570, EC 2.7.4.6). Catalysed by nucleoside-diphosphate kinase: ndk.

## GABA biosynthesis, prokaryotes, putrescine => GABA (module M00136, complete in this genome)
Step 1: Putrescine <=> gamma-L-Glutamylputrescine. ATP + L-Glutamate + Putrescine <=> ADP + Orthophosphate + gamma-L-Glutamylputrescine (R07414, EC 6.3.1.11). Catalysed by gamma-glutamylputrescine synthase: puuA (EcHS_A1412).
Step 2: gamma-L-Glutamylputrescine <=> gamma-Glutamyl-gamma-aminobutyraldehyde. gamma-L-Glutamylputrescine + H2O + Oxygen <=> gamma-Glutamyl-gamma-aminobutyraldehyde + Ammonia + Hydrogen peroxide (R07415, EC 1.4.3.-). Catalysed by gamma-glutamylputrescine oxidase: puuB (EcHS_A1416).
Step 3: gamma-Glutamyl-gamma-aminobutyraldehyde <=> 4-(L-gamma-Glutamylamino)butanoate. gamma-Glutamyl-gamma-aminobutyraldehyde + NAD+ + H2O <=> 4-(L-gamma-Glutamylamino)butanoate + NADH + H+ (R07417, EC 1.2.1.99). Catalysed by 4-(gamma-glutamylamino)butanal dehydrogenase: puuC (EcHS_A1415). Alternatively: gamma-Glutamyl-gamma-aminobutyraldehyde + NADP+ + H2O <=> 4-(L-gamma-Glutamylamino)butanoate + NADPH + H+ (R07418, EC 1.2.1.99). Catalysed by 4-(gamma-glutamylamino)butanal dehydrogenase: puuC.
Step 4: 4-(L-gamma-Glutamylamino)butanoate <=> 4-Aminobutanoate. 4-(L-gamma-Glutamylamino)butanoate + H2O <=> 4-Aminobutanoate + L-Glutamate (R07419, EC 3.5.1.94). Catalysed by gamma-glutamyl-gamma-aminobutyrate hydrolase: puuD (EcHS_A1413).

## Glucuronate degradation, glucuronate => pyruvate + glyceraldehyde-3P (module M00061, complete in this genome)
Step 1: D-Glucuronate <=> D-Fructuronate (R01482, EC 5.3.1.12). Catalysed by glucuronate isomerase: uxaC (EcHS_A3275).
Step 2: D-Fructuronate <=> D-Mannonate. D-Mannonate + NAD+ <=> D-Fructuronate + NADH + H+ (R02454, EC 1.1.1.57). Catalysed by fructuronate reductase: EcHS_A1632, EcHS_A4549.
Step 3: D-Mannonate <=> 2-Dehydro-3-deoxy-D-gluconate. D-Mannonate <=> 2-Dehydro-3-deoxy-D-gluconate + H2O (R05606, EC 4.2.1.8). Catalysed by mannonate dehydratase: uxuA (EcHS_A4548); mannonate dehydratase: rspA (EcHS_A1654).
Step 4: 2-Dehydro-3-deoxy-D-gluconate <=> 2-Dehydro-3-deoxy-6-phospho-D-gluconate. ATP + 2-Dehydro-3-deoxy-D-gluconate <=> ADP + 2-Dehydro-3-deoxy-6-phospho-D-gluconate (R01541, EC 2.7.1.45). Catalysed by 2-dehydro-3-deoxygluconokinase: kdgK (EcHS_A3729).
Step 5: 2-Dehydro-3-deoxy-6-phospho-D-gluconate <=> Pyruvate + D-Glyceraldehyde 3-phosphate. 2-Dehydro-3-deoxy-6-phospho-D-gluconate <=> D-Glyceraldehyde 3-phosphate + Pyruvate (R05605, EC 4.1.2.14). Catalysed by 2-dehydro-3-deoxyphosphogluconate aldolase / (4S)-4-hydroxy-2-oxoglutarate aldolase: eda (EcHS_A1942).

## ADP-LDmanHep biosynthesis, sedoheptulose-7P => ADP-LDmanHep (module M00064, complete in this genome)
Step 1: Sedoheptulose 7-phosphate <=> D-glycero-beta-D-manno-Heptose 7-phosphate (R05645, EC 5.3.1.28). Catalysed by D-sedoheptulose 7-phosphate isomerase: gmhA (EcHS_A0250).
Step 2: D-glycero-beta-D-manno-Heptose 7-phosphate <=> D-glycero-beta-D-manno-Heptose 1,7-bisphosphate. ATP + D-glycero-beta-D-manno-Heptose 7-phosphate <=> ADP + D-glycero-beta-D-manno-Heptose 1,7-bisphosphate (R05646, EC 2.7.1.167). Catalysed by D-beta-D-heptose 7-phosphate kinase / D-beta-D-heptose 1-phosphate adenosyltransferase: hldE (EcHS_A3229).
Step 3: D-glycero-beta-D-manno-Heptose 1,7-bisphosphate <=> D-glycero-beta-D-manno-Heptose 1-phosphate. D-glycero-beta-D-manno-Heptose 1,7-bisphosphate + H2O <=> D-glycero-beta-D-manno-Heptose 1-phosphate + Orthophosphate (R05647, EC 3.1.3.82). Catalysed by D-glycero-D-manno-heptose 1,7-bisphosphate phosphatase: EcHS_A0204.
Step 4: D-glycero-beta-D-manno-Heptose 1-phosphate <=> ADP-D-glycero-beta-D-manno-heptose. ATP + D-glycero-beta-D-manno-Heptose 1-phosphate <=> Diphosphate + ADP-D-glycero-beta-D-manno-heptose (R05644, EC 2.7.7.70). Catalysed by D-beta-D-heptose 7-phosphate kinase / D-beta-D-heptose 1-phosphate adenosyltransferase: hldE.
Step 5: ADP-D-glycero-beta-D-manno-heptose <=> ADP-L-glycero-beta-D-manno-heptose (R05176, EC 5.1.3.20). Catalysed by ADP-L-glycero-D-manno-heptose 6-epimerase: rfaD (EcHS_A3830).

## NAD biosynthesis, aspartate => quinolinate => NAD (module M00115, complete in this genome)
Step 1: L-Aspartate <=> Iminoaspartate. L-Aspartate + Oxygen <=> Iminoaspartate + Hydrogen peroxide (R00481, EC 1.4.3.16). Catalysed by L-aspartate oxidase: nadB (EcHS_A2730).
Step 2: Iminoaspartate <=> Quinolinate. Quinolinate + 2 H2O + Orthophosphate <=> Iminoaspartate + Glycerone phosphate (R04292, EC 2.5.1.72). Catalysed by quinolinate synthase: nadA (EcHS_A0804).
Step 3: Quinolinate <=> Nicotinate D-ribonucleotide. Nicotinate D-ribonucleotide + Diphosphate + CO2 <=> Quinolinate + 5-Phospho-alpha-D-ribose 1-diphosphate (R03348, EC 2.4.2.19). Catalysed by nicotinate-nucleotide pyrophosphorylase (carboxylating): nadC (EcHS_A0113).
Step 4: Nicotinate D-ribonucleotide <=> Deamino-NAD+. ATP + Nicotinate D-ribonucleotide <=> Diphosphate + Deamino-NAD+ (R03005, EC 2.7.7.1, 2.7.7.18). Catalysed by nicotinate-nucleotide adenylyltransferase: nadD (EcHS_A0691); HTH-type transcriptional regulator, transcriptional repressor of NAD biosynthesis genes: nadR (EcHS_A4625).
Step 5: Deamino-NAD+ <=> NAD+. ATP + Deamino-NAD+ + Ammonia <=> AMP + Diphosphate + NAD+ (R00189, EC 6.3.1.5). Catalysed by NAD+ synthase: nadE (EcHS_A1822).

## Pantothenate biosynthesis, valine/L-aspartate => pantothenate (module M00119, complete in this genome)
Step 1: L-Valine <=> 3-Methyl-2-oxobutanoic acid. Reaction R01214 (ilvE), as in step 5 of module M00019.
Step 2: 3-Methyl-2-oxobutanoic acid <=> 2-Dehydropantoate. 5,10-Methylenetetrahydrofolate + 3-Methyl-2-oxobutanoic acid + H2O <=> Tetrahydrofolate + 2-Dehydropantoate (R01226, EC 2.1.2.11). Catalysed by 3-methyl-2-oxobutanoate hydroxymethyltransferase: panB (EcHS_A0138).
Step 3: 2-Dehydropantoate <=> (R)-Pantoate. (R)-Pantoate + NADP+ <=> 2-Dehydropantoate + NADPH + H+ (R02472, EC 1.1.1.169). Catalysed by 2-dehydropantoate 2-reductase: panE (EcHS_A0497).
Step 4: New starting compound: L-Aspartate <=> beta-Alanine. L-Aspartate <=> beta-Alanine + CO2 (R00489, EC 4.1.1.11, 4.1.1.15). Catalysed by aspartate 1-decarboxylase: panD (EcHS_A0135); glutamate decarboxylase: gadB (EcHS_A1578), gadA (EcHS_A3720).
Step 5: (R)-Pantoate + beta-Alanine <=> Pantothenate. ATP + (R)-Pantoate + beta-Alanine <=> AMP + Diphosphate + Pantothenate (R02473, EC 6.3.2.1). Catalysed by pantoate--beta-alanine ligase: panC (EcHS_A0137).

## Coenzyme A biosynthesis, pantothenate => CoA (module M00120, complete in this genome)
Step 1: Pantothenate <=> D-4'-Phosphopantothenate. ATP + Pantothenate <=> ADP + D-4'-Phosphopantothenate (R03018, EC 2.7.1.33). Catalysed by type I pantothenate kinase: coaA (EcHS_A4208).
Step 2: D-4'-Phosphopantothenate <=> (R)-4'-Phosphopantothenoyl-L-cysteine. CTP + D-4'-Phosphopantothenate + L-Cysteine <=> CMP + Diphosphate + (R)-4'-Phosphopantothenoyl-L-cysteine (R04231, EC 6.3.2.5). Catalysed by phosphopantothenoylcysteine decarboxylase / phosphopantothenate---cysteine ligase: coaBC (EcHS_A3848).
Step 3: (R)-4'-Phosphopantothenoyl-L-cysteine <=> Pantetheine 4'-phosphate. (R)-4'-Phosphopantothenoyl-L-cysteine <=> Pantetheine 4'-phosphate + CO2 (R03269, EC 4.1.1.36). Catalysed by phosphopantothenoylcysteine decarboxylase / phosphopantothenate---cysteine ligase: coaBC.
Step 4: Pantetheine 4'-phosphate <=> Dephospho-CoA. ATP + Pantetheine 4'-phosphate <=> Diphosphate + Dephospho-CoA (R03035, EC 2.7.7.3). Catalysed by pantetheine-phosphate adenylyltransferase: coaD (EcHS_A3843).
Step 5: Dephospho-CoA <=> CoA. ATP + Dephospho-CoA <=> ADP + CoA (R00130, EC 2.7.1.24). Catalysed by dephospho-CoA kinase: coaE (EcHS_A0108).

## Biotin biosynthesis, pimeloyl-ACP/CoA => biotin (module M00123, complete in this genome)
Step 1: Pimeloyl-[acyl-carrier protein] <=> 8-Amino-7-oxononanoate. Pimeloyl-[acyl-carrier protein] + L-Alanine <=> 8-Amino-7-oxononanoate + Acyl-carrier protein + CO2 (R10124, EC 2.3.1.47). Catalysed by 8-amino-7-oxononanoate synthase: bioF (EcHS_A0830), EcHS_A3158.
Step 2: New starting compound: Pimeloyl-CoA <=> 8-Amino-7-oxononanoate. Pimeloyl-CoA + L-Alanine <=> 8-Amino-7-oxononanoate + CoA + CO2 (R03210, EC 2.3.1.47). Catalysed by 8-amino-7-oxononanoate synthase: bioF, EcHS_A3158.
Step 3: 8-Amino-7-oxononanoate <=> 7,8-Diaminononanoate. S-Adenosyl-L-methionine + 8-Amino-7-oxononanoate <=> S-Adenosyl-4-methylthio-2-oxobutanoate + 7,8-Diaminononanoate (R03231, EC 2.6.1.62). Catalysed by adenosylmethionine---8-amino-7-oxononanoate aminotransferase: bioA (EcHS_A0829).
Step 4: 7,8-Diaminononanoate <=> Dethiobiotin. ATP + 7,8-Diaminononanoate + CO2 <=> ADP + Orthophosphate + Dethiobiotin (R03182, EC 6.3.3.3). Catalysed by dethiobiotin synthetase: bioD1 (EcHS_A0832), bioD2 (EcHS_A1667).
Step 5: Dethiobiotin <=> Biotin. Dethiobiotin + Sulfur donor + 2 S-Adenosyl-L-methionine + 2 e- + 2 H+ <=> Biotin + 2 L-Methionine + 2 5'-Deoxyadenosine (R01078, EC 2.8.1.6). Catalysed by biotin synthase: bioB (EcHS_A0828).

## Homoprotocatechuate degradation, homoprotocatechuate => 2-oxohept-3-enedioate (module M00533, complete in this genome)
Step 1: 3,4-Dihydroxyphenylacetate <=> 2-Hydroxy-5-carboxymethylmuconate semialdehyde. 3,4-Dihydroxyphenylacetate + Oxygen <=> 2-Hydroxy-5-carboxymethylmuconate semialdehyde (R03303, EC 1.13.11.15). Catalysed by 3,4-dihydroxyphenylacetate 2,3-dioxygenase: hpaD (EcHS_A4582).
Step 2: 2-Hydroxy-5-carboxymethylmuconate semialdehyde <=> 5-Carboxymethyl-2-hydroxymuconate. 2-Hydroxy-5-carboxymethylmuconate semialdehyde + NAD+ + H2O <=> 5-Carboxymethyl-2-hydroxymuconate + NADH + H+ (R04418, EC 1.2.1.60). Catalysed by 5-carboxymethyl-2-hydroxymuconic-semialdehyde dehydrogenase: hpaE (EcHS_A4583).
Step 3: 5-Carboxymethyl-2-hydroxymuconate <=> 5-Carboxy-2-oxohept-3-enedioate (R04379, EC 5.3.3.10). Catalysed by 5-carboxymethyl-2-hydroxymuconate isomerase: hpcD (EcHS_A4581).
Step 4: 5-Carboxy-2-oxohept-3-enedioate <=> 2-Hydroxyhepta-2,4-dienedioate. 5-Carboxy-2-oxohept-3-enedioate <=> 2-Hydroxyhepta-2,4-dienedioate + CO2 (R04380, EC 4.1.1.68). Catalysed by 5-oxopent-3-ene-1,2,5-tricarboxylate decarboxylase / 2-hydroxyhepta-2,4-diene-1,7-dioate isomerase: hpaG (EcHS_A4584).
Step 5: 2-Hydroxyhepta-2,4-dienedioate <=> 2-Oxohept-3-enedioate. 2-Oxohept-3-enedioate <=> 2-Hydroxyhepta-2,4-dienedioate (R04134, EC 5.3.3.-). Catalysed by 5-oxopent-3-ene-1,2,5-tricarboxylate decarboxylase / 2-hydroxyhepta-2,4-diene-1,7-dioate isomerase: hpaG.

## Ascorbate degradation, ascorbate => D-xylulose-5P (module M00550, complete in this genome)
Step 1: Ascorbate <=> L-Ascorbate 6-phosphate. Protein N(pi)-phospho-L-histidine + Ascorbate <=> Protein histidine + L-Ascorbate 6-phosphate (R07671, EC 2.7.1.194). Catalysed by ascorbate PTS system EIIA or EIIAB component: ulaC (EcHS_A4439); ascorbate PTS system EIIB component: ulaB (EcHS_A4438); ascorbate PTS system EIIC component: ulaA (EcHS_A4437).
Step 2: L-Ascorbate 6-phosphate <=> 3-Dehydro-L-gulonate 6-phosphate. L-Ascorbate 6-phosphate + H2O <=> 3-Dehydro-L-gulonate 6-phosphate (R07677, EC 3.1.1.-). Catalysed by L-ascorbate 6-phosphate lactonase: EcHS_A4436.
Step 3: 3-Dehydro-L-gulonate 6-phosphate <=> L-Xylulose 5-phosphate. 3-Dehydro-L-gulonate 6-phosphate + H+ <=> L-Xylulose 5-phosphate + CO2 (R07125, EC 4.1.1.85). Catalysed by 3-dehydro-L-gulonate-6-phosphate decarboxylase: sgbH (EcHS_A3785), EcHS_A4440.
Step 4: L-Xylulose 5-phosphate <=> L-Ribulose 5-phosphate. L-Ribulose 5-phosphate <=> L-Xylulose 5-phosphate (R03244, EC 5.1.3.22). Catalysed by L-ribulose-5-phosphate 3-epimerase: EcHS_A3786, ulaE (EcHS_A4441).
Step 5: L-Ribulose 5-phosphate <=> D-Xylulose 5-phosphate (R05850, EC 5.1.3.4). Catalysed by L-ribulose-5-phosphate 4-epimerase: araD (EcHS_A0065), sgbE (EcHS_A3787), ulaF (EcHS_A4442).

## Galactonate degradation, De Ley-Doudoroff pathway, galactonate => glycerate-3P (module M00552, complete in this genome)
Step 1: D-Galactonate <=> 2-Dehydro-3-deoxy-D-galactonate. D-Galactonate <=> 2-Dehydro-3-deoxy-D-galactonate + H2O (R03033, EC 4.2.1.6). Catalysed by galactonate dehydratase: EcHS_A3904.
Step 2: 2-Dehydro-3-deoxy-D-galactonate <=> 2-Dehydro-3-deoxy-6-phospho-D-galactonate. ATP + 2-Dehydro-3-deoxy-D-galactonate <=> ADP + 2-Dehydro-3-deoxy-6-phospho-D-galactonate (R03387, EC 2.7.1.58). Catalysed by 2-dehydro-3-deoxygalactonokinase: dgoK (EcHS_A3906).
Step 3: 2-Dehydro-3-deoxy-6-phospho-D-galactonate <=> D-Glyceraldehyde 3-phosphate. 2-Dehydro-3-deoxy-6-phospho-D-galactonate <=> Pyruvate + D-Glyceraldehyde 3-phosphate (R01064, EC 4.1.2.21). Catalysed by 2-dehydro-3-deoxyphosphogalactonate aldolase: EcHS_A3905.
Step 4: D-Glyceraldehyde 3-phosphate <=> 3-Phospho-D-glyceroyl phosphate. Reaction R01061 (gapC, gapA), as in step 6 of module M00001.
Step 5: 3-Phospho-D-glyceroyl phosphate <=> 3-Phospho-D-glycerate. Reaction R01512 (pgk), as in step 7 of module M00001.

## Dissimilatory nitrate reduction, nitrate => ammonia (module M00530, complete in this genome)
Step 1: Nitrate <=> Nitrite. Nitrite + Acceptor + H2O <=> Nitrate + Reduced acceptor (R00798, EC 1.7.99.-). Catalysed by nitrate reductase / nitrite oxidoreductase, alpha subunit: narG (EcHS_A1334), narZ (EcHS_A1552); nitrate reductase / nitrite oxidoreductase, beta subunit: narH (EcHS_A1335), narY (EcHS_A1551); nitrate reductase gamma subunit: narI2 (EcHS_A1337), narI1 (EcHS_A1549); nitrate reductase (cytochrome): napA (EcHS_A2344); nitrate reductase (cytochrome), electron transfer subunit: napB (EcHS_A2341). Alternatively: Nitrate + Hydroquinone <=> Nitrite + Quinone + H2O (R09497, EC 1.7.5.1). Catalysed by nitrate reductase / nitrite oxidoreductase, alpha subunit: narG, narZ; nitrate reductase / nitrite oxidoreductase, beta subunit: narH, narY; nitrate reductase gamma subunit: narI2, narI1. Alternatively: 2 Ferrocytochrome + Nitrate <=> 2 Ferricytochrome + Nitrite + H2O (R03071, EC 1.9.6.1). Catalysed by nitrate reductase (cytochrome): napA.
Step 2: Nitrite <=> Ammonia. Ammonia + 3 NAD+ + 2 H2O <=> Nitrite + 3 NADH + 3 H+ (R00787, EC 1.7.1.15). Catalysed by nitrite reductase (NADH) large subunit: nirB (EcHS_A3561); nitrite reductase (NADH) small subunit: nirD (EcHS_A3562). Alternatively: Ammonia + 2 H2O + 6 Ferricytochrome c <=> Nitrite + 6 Ferrocytochrome c + 6 H+ (R05712, EC 1.7.2.2). Catalysed by nitrite reductase (cytochrome c-552): nrfA (EcHS_A4315).

## Galacturonate degradation, bacteria, galacturonate => pyruvate + glyceraldehyde-3P (module M00631, complete in this genome)
Step 1: D-Galacturonate <=> D-Tagaturonate (R01983, EC 5.3.1.12). Catalysed by glucuronate isomerase: uxaC.
Step 2: D-Tagaturonate <=> D-Altronate. D-Altronate + NAD+ <=> D-Tagaturonate + NADH + H+ (R02555, EC 1.1.1.58). Catalysed by tagaturonate reductase: uxaB (EcHS_A1603).
Step 3: D-Altronate <=> 2-Dehydro-3-deoxy-D-gluconate. D-Altronate <=> 2-Dehydro-3-deoxy-D-gluconate + H2O (R01540, EC 4.2.1.7). Catalysed by altronate hydrolase: uxaA (EcHS_A3274).
Step 4: 2-Dehydro-3-deoxy-D-gluconate <=> 2-Dehydro-3-deoxy-6-phospho-D-gluconate. Reaction R01541 (kdgK), as in step 4 of module M00061.
Step 5: 2-Dehydro-3-deoxy-6-phospho-D-gluconate <=> Pyruvate + D-Glyceraldehyde 3-phosphate. Reaction R05605 (eda), as in step 5 of module M00061.

## Arginine succinyltransferase pathway, arginine => glutamate (module M00879, complete in this genome)
Step 1: L-Arginine <=> N2-Succinyl-L-arginine. Succinyl-CoA + L-Arginine <=> CoA + N2-Succinyl-L-arginine (R00832, EC 2.3.1.109). Catalysed by arginine N-succinyltransferase: astA (EcHS_A1830).
Step 2: N2-Succinyl-L-arginine <=> N2-Succinyl-L-ornithine. N2-Succinyl-L-arginine + 2 H2O <=> N2-Succinyl-L-ornithine + CO2 + 2 Ammonia (R04189, EC 3.5.3.23). Catalysed by succinylarginine dihydrolase: astB (EcHS_A1828).
Step 3: N2-Succinyl-L-ornithine <=> N-Succinyl-L-glutamate 5-semialdehyde. N2-Succinyl-L-ornithine + 2-Oxoglutarate <=> N-Succinyl-L-glutamate 5-semialdehyde + L-Glutamate (R04217, EC 2.6.1.81). Catalysed by succinylornithine aminotransferase: astC (EcHS_A1831).
Step 4: N-Succinyl-L-glutamate 5-semialdehyde <=> N-Succinyl-L-glutamate. N-Succinyl-L-glutamate 5-semialdehyde + NAD+ + H2O <=> N-Succinyl-L-glutamate + NADH + H+ (R05049, EC 1.2.1.71). Catalysed by succinylglutamic semialdehyde dehydrogenase: astD (EcHS_A1829).
